Xylene degradation - Listeria monocytogenes 6179 (serotype 1/2a)
KEGG pathway lmoq00622
Organism: Listeria monocytogenes 6179 (serotype 1/2a) (Prokaryotes > Bacteria > Bacilli > Listeria)
Projected from a reference pathway through KEGG orthologs, so not all of it need apply to this organism.
Class: Metabolism > Xenobiotics biodegradation and metabolism

Reactions
- 4-Methylcatechol => 2-Hydroxy-5-methyl-cis,cis-muconic semialdehyde. 4-Methylcatechol + Oxygen <=> 2-Hydroxy-5-methyl-cis,cis-muconic semialdehyde (R05295, EC 1.13.11.2). Catalysed by catechol 2,3-dioxygenase: LM6179_00956.
- 2-Hydroxy-5-methyl-cis,cis-muconate <=> 2-Oxo-5-methyl-cis-muconate (R05389, EC 5.3.2.6). Catalysed by 4-oxalocrotonate tautomerase: LM6179_01636.
- 2,3-Dihydroxytoluene => 2-Hydroxy-6-keto-2,4-heptadienoate. 2,3-Dihydroxytoluene + Oxygen <=> 2-Hydroxy-6-keto-2,4-heptadienoate (R04089, EC 1.13.11.2). Catalysed by catechol 2,3-dioxygenase: LM6179_00956.
